Riboflavin metabolism in Coxiella burnetii RSA 493
Subsystem of Coxiella_burnetii_RSA_493_SEED_model (dengxiao01/model_contorl), a genome-scale metabolic model of Coxiella burnetii RSA 493. It holds 8 reactions and 5 genes.
The model file names no subsystems; reactions are grouped by the subsystem or pathway that their identifiers have in BiGG, VMH, KEGG or MetaCyc, so a group may be only a fragment of its pathway.

reaction | equation | compartment | EC | gene rule | PMID
mnxr188167c3 | GTP + 3 H2O -> 2,5-diamino-6-hydroxy-4-(5-phosphoribosylamino)-pyrimidine + diphosphate + 2 H(+) + formate | cytoplasm | 3.5.4.25 | peg.621 | -
mnxr189560c3 | 2,5-diamino-6-hydroxy-4-(5-phosphoribosylamino)-pyrimidine + H(+) + H2O -> 5-amino-6-(5-phospho-D-ribosylamino)uracil + NH4(+) | cytoplasm | 3.5.4.26 | peg.617 | -
mnxr190887c3 | D-ribulose 5-phosphate -> 1-deoxy-L-glycero-tetrulose 4-phosphate + H(+) + formate | cytoplasm | 4.1.99.12 | peg.621 | -
mnxr190029c3 | 1-deoxy-L-glycero-tetrulose 4-phosphate + 5-amino-6-(D-ribitylamino)uracil <-> 6,7-dimethyl-8-(1-D-ribityl)lumazine + H(+) + phosphate + 2 H2O | cytoplasm | 2.5.1.78 | peg.622 | -
mnxr192030c3 | 2 6,7-dimethyl-8-(1-D-ribityl)lumazine + H(+) -> riboflavin + 5-amino-6-(D-ribitylamino)uracil | cytoplasm | 2.5.1.9 | peg.620 | -
mnxr192610c3 | FMN + H(+) + ADP <-> riboflavin + ATP | cytoplasm | 2.7.1.26 | peg.374 | -
mnxr192639c3 | FMN + H(+) + ATP -> FAD + diphosphate | cytoplasm | 2.7.7.2 | peg.374 | -
mnxr96145c3 | 5-amino-6-(5-phospho-D-ribitylamino)uracil + H2O -> 5-amino-6-(D-ribitylamino)uracil + phosphate | cytoplasm | 3.1.3.-, 3.1.3.104 | - | -

Genes: peg.621, peg.617, peg.622, peg.620, peg.374